One subsystem of AGORA2 Enterococcus faecium HM1071, a genome-scale metabolic model of Enterococcus faecium HM1071, version 2.01: 3 reactions and 2 genes.

1. lacaldehyde reductase (S-propane-1,2-diol forming), EC 1.1.1.77
   H+ + (S)-lactaldehyde + NADH ⇌ (S)-propane-1,2-diol + NAD+  (cytosol)
   Genes: SIC_RS08950

2. tartronate semialdehyde reductase irreversible
   2-Hydroxy-3-oxopropanoate + H+ + NADH → D-glycerate + NAD+  (cytosol)
   Genes: SIC_RS10040

3. tartronate semialdehyde reductase, NADP, EC 1.1.1.60
   2-Hydroxy-3-oxopropanoate + H+ + NADPH ⇌ D-glycerate + NADP+  (cytosol)
   Genes: SIC_RS10040

Genes: SIC_RS08950, SIC_RS10040

Subsystem: Glyoxylate and dicarboxylate metabolism